Arachidonic acid metabolism in Anaeromyxobacter sp. (strain K)
Subsystem of Path2Models BMID000000141492, a genome-scale metabolic model of Anaeromyxobacter sp. (strain K). It holds 2 reactions and 3 genes.
The model assigns no subsystems; reactions are grouped by the KEGG pathway of their KEGG reaction, so a group may be only a fragment of its pathway. Arrows are two-way because the pipeline did not curate directions.

- H(+) + an L-amino acid + leukotriene C4 <=> 5-L-glutamyl amino acid + leukotriene D4 in the intracellular. (5-Glutamyl)-peptide:amino-acid 5-glutamyltransferase (EC 2.3.2.2), encoded by AnaeK_4067 or MetaCyc_GHB0_4126_MONOMER.
- H2O + leukotriene D4 <=> leukotriene E4(1-) + glycine in the intracellular. R05055 (EC 2.3.2.-, 2.3.2.2, 3.4.13.19, 3.4.14.6), encoded by MetaCyc_GHB0_3928_MONOMER.